One subsystem of AGORA2 Bifidobacterium breve DSM 20213, a genome-scale metabolic model of Bifidobacterium breve DSM 20213, version 2.01: 174 reactions and 104 genes.

1. Demand for ATP, Cytosolic
   ATP + Water → ADP + proton + hydrogenphosphate  (cytosol)
   MetaNetX MNXR892

2. DNA replication
   → DNA replication  (cytosol)
   Genes: BBBR_RS05910 and dnaE and gyrB and BBBR_RS04260 and holA and ligA and smc and (BBBR_RS06590 or BBBR_RS01075 or BBBR_RS07635 or BBBR_RS06590 or BBBR_RS01075 or BBBR_RS07635 or BBBR_RS01615) and dnaA and scpB and unknown gene and (gyrA or gyrA) and unknown gene and BBBR_RS05940 and (topA or topA) and unknown gene and BBBR_RS07350 and unknown gene and BBBR_RS00795 and unknown gene and BBBR_RS06210 and (dnaG or dnaG) and (dnaX or BBBR_RS05150)

3. Protein biosynthesis
   → Protein biosynthesis  (cytosol)
   Genes: rplW and rplL and gatC and (tilS or tilS) and rpsP and rpmF and rplE and rplD and rpsH and rplT and rplP and unknown gene and rpmH and rplQ and thrS and rpmI and rpsO and aspS and pheT and (fmt or fmt) and rpsC and rplO and serS and rplR and pheS and metG and rpmC and rpsD and lysS and rplS and rpmG and rplI and rpmB and gatA and rpsS and unknown gene and tyrS and rplJ and rplB and rpsQ and rpsM and rpmE and rpsT and rplF and rplX and rplN and trpS and rpsR and rpsB and leuS and rpmJ and alaS and argS and rpsF and rpsJ and unknown gene and rpsL and cysS and ileS and rpsE and BBBR_RS08285 and rpsI and rplC and gatB and rpmD and rplM and rplU and unknown genes and gltX and rpsG and rplA and rplV and rpmA and valS and hisS and rpsK

4. RNA transcription
   → RNA transcription  (cytosol)
   Genes: BBBR_RS05945 and rpoB and nusA and BBBR_RS02170 and BBBR_RS09800 and unknown genes and BBBR_RS02150 and (rnpA or rnpA) and trmD and (rnc or rnc) and unknown gene and BBBR_RS08220

Boundary reactions, cytosol, leaves the system: 4-Hydroxy-benzyl alcohol; 5-deoxyribose; 5-Methylthio-D-ribose; glycolaldehyde; Sodium; teichuronic acid (GlcA + GalNac, 45 repeating unit); [ThiS protein].

Boundary reactions, cytosol, both ways: 4,5-dihydroxy-2,3-pentanedione; Produced biomass; Peptidoglycan polymer (n-1 subunits); 5,6-Dimethylbenzimidazole; Thiocarboxy-[ThiS protein].

Boundary reactions, extracellular space, both ways: (S)-propane-1,2-diol; 4-Aminobenzoate; 4-Amino-5-hydroxymethyl-2-methylpyrimidine; 5-Fluorouracil; 5-Methyltetrahydrofolate; 7-Aminoclonazepam; chenodeoxycholate; lithocholate; taurolithocholate; Glycodeoxycholic Acid; Acetate; Acetaldehyde; N-acetyl-D-glucosamine; Adenine; Adenosylcobalamin; L-alanine; L-alanyl-L-aspartate; L-alanyl-L-glutamine; L-alanyl-L-glutamate; L-alanylglycine; L-alanyl-L-histidine; L-alanyl-L-leucine; L-alanyl-L-threonine; Amylopectin, 900 repeat units; amylose (n=300 repeat units, alpha-1,4-glc); 7-Amino Nitrozepam; L-arabinose; Arbutin; L-arginine; L-aspartate; Biotin; calcium(2+); Cob(I)alamin; Cadmium; Cellotetrose; L-cysteinylglycine; Chloramphenicol; Cholate; Chloride; Carbon dioxide; Co2+; Cu2+; L-cysteine; Clonazepam; deoxycholic acid; Dextrin; glycochenodeoxycholate; 1,4-Dihydroxy-2-naphthoate; 2-deoxy-D-ribose; Ethanol; 5-Fluorocytosine; Fe3+; Folate; Formate; D-Fructose; L-fucose; Fumarate; D-Galactose; Galactan (ECMDB21653); D-Galactosamine; galactitol; D-Glucosamine; glycocholate; D-glucose; L-glutamate; Glycine; Glycyl-L-asparagine; Glycyl-L-aspartate; Glycerol; Glycerol 3-phosphate; Gly-Cys; Glycyl-L-glutamine; Glycyl-L-glutamate; Glycylleucine; Glycyl-L-methionine; Glycylphenylalanine; Glycylproline; Glycyl-L-tyrosine; proton; Water; Hg2+; L-histidine; Hypoxanthine; L-isoleucine; Isomaltose, Brachiose; potassium; Kestose (2 fru, 1 glc inulin-type fructo-oligosaccharide); Kestopentaose (4 fru, 1 glc inulin-type fructo-oligosaccharide); Kestotetraose (3 fru, 1 glc inulin-type fructo-oligosaccharide); L-lactate; Lactulose; Lactose; L-leucine; linoleate; L-lysine; Maltose; Maltohexaose; maltotriose; D-Mannose; mannotriose (beta-1,4); Melibiose; D-Methionine; L-methionine; L-methionyl-L-alanine; L-methionine-R-sulfoxide; L-Methionine Sulfoxide; magnesium; Mn2+; D-Mannitol; Menaquinone 7; Sodium; Nicotinate; Nitrosochloramphenicol; Ammonium; Nitrazepam, Benzalin, Neozepam; O2; Orotate; Lead; L-phenylalanine; Protoheme; hydrogenphosphate; (R)-Pantothenate; Diphosphate; L-proline; Pyridoxamine; Pyridoxal; Pyridoxine; Raffinose; D-ribose; Riboflavin; Salicin; D-glucitol; L-serine; sulfate; Spermidine; starch, structure 1 (1,6-{7[1,4-Glc], 4[1,4-Glc]}); starch, structure 2 (1,6-{2[1,4-Glc], [1,4-Glc]}); Stachyose; Succinate; Sucrose; Taurine; taurocholate; taurochenodeoxycholate; Taurodeoxycholic acid; 5,6,7,8-Tetrahydrofolate; Thiamin; L-threonine; Trehalose; L-tryptophan; thiosulfate(2-).

Boundary reactions, extracellular space, both ways: L-tyrosine; uracil; Urea; L-valine; Xanthine; aldehydo-D-xylose; Xylooligosaccharide, xylotetraose; Zinc.

Genes: BBBR_RS05910, dnaE, gyrB, BBBR_RS04260, holA, ligA, smc, BBBR_RS06590, BBBR_RS01075, BBBR_RS07635, BBBR_RS01615, dnaA, scpB, gyrA, BBBR_RS05940, topA, BBBR_RS07350, BBBR_RS00795, BBBR_RS06210, dnaG, dnaX, BBBR_RS05150, rplW, rplL, gatC, tilS, rpsP, rpmF, rplE, rplD, rpsH, rplT, rplP, rpmH, rplQ, thrS, rpmI, rpsO, aspS, pheT, fmt, rpsC, rplO, serS, rplR, pheS, metG, rpmC, rpsD, lysS, rplS, rpmG, rplI, rpmB, gatA, rpsS, tyrS, rplJ, rplB, rpsQ, rpsM, rpmE, rpsT, rplF, rplX, rplN, trpS, rpsR, rpsB, leuS, rpmJ, alaS, argS, rpsF, rpsJ, rpsL, cysS, ileS, rpsE, BBBR_RS08285, rpsI, rplC, gatB, rpmD, rplM, rplU, gltX, rpsG, rplA, rplV, rpmA, valS, hisS, rpsK, BBBR_RS05945, rpoB, nusA, BBBR_RS02170, BBBR_RS09800, BBBR_RS02150, rnpA, trmD, rnc, BBBR_RS08220

Subsystem: Exchange/demand reaction